One subsystem of AGORA2 Staphylococcus aureus M0328, a genome-scale metabolic model of Staphylococcus aureus M0328, version 2.01: 190 reactions and 147 genes (part 1 of 2).

1. 2-Oxobutanoate transport via proton symport, reversible
   2-Oxobutanoate [extracellular space] + H+ [extracellular space] <-> 2-Oxobutanoate [cytosol] + H+ [cytosol]

2. Acetaldehyde Reversible Transport
   Acetaldehyde [extracellular space] <-> Acetaldehyde [cytosol]
   MetaNetX MNXR95212

3. N-Acetyl-D-glucosamine transport via PEP:Pyr PTS, EC 2.7.1.69
   N-acetyl-D-glucosamine [extracellular space] + Phosphoenolpyruvate [cytosol] -> N-acetyl-D-glucosamine 6-phosphate(2-) [cytosol] + Pyruvate [cytosol]
   Genes: unknown gene and SYG_RS06750 and (SYG_RS10400 or SYG_RS16555) and (SYG_RS10400 or SYG_RS16555)
   MetaNetX MNXR81468

4. N-acetylneuraminic acid uptake via ABC transporter
   N-acetylneuraminate [extracellular space] + ATP [cytosol] + H2O [cytosol] -> N-acetylneuraminate [cytosol] + ADP [cytosol] + H+ [cytosol] + phosphate [cytosol]

5. R acetoin diffusion
   (R)-Acetoin [extracellular space] <-> (R)-Acetoin [cytosol]

6. acetate transporter
   Acetate [extracellular space] <-> Acetate [cytosol]

7. Adenosine Transport Cnt3
   Adenosine [extracellular space] + H+ [extracellular space] <-> Adenosine [cytosol] + H+ [cytosol]
   Genes: SYG_RS04110
   MetaNetX MNXR491

8. 2-oxoglutarate reversible transport via symport
   2-Oxoglutarate [extracellular space] + H+ [extracellular space] <-> 2-Oxoglutarate [cytosol] + H+ [cytosol]
   Genes: SYG_RS15185
   MetaNetX MNXR599

9. L-alanyl-L-aspartate transport via ABC system
   L-alanyl-L-aspartate [extracellular space] + ATP [cytosol] + H2O [cytosol] -> ADP [cytosol] + L-alanyl-L-aspartate [cytosol] + H+ [cytosol] + phosphate [cytosol]
   Genes: (SYG_RS06285 or SYG_RS06305) or (SYG_RS06315 or SYG_RS06275) or (SYG_RS06280 or SYG_RS06300) or SYG_RS14065 or (SYG_RS16415 or SYG_RS06290 or SYG_RS06295)
   MetaNetX MNXR66728

10. L-alanyl-L-glutamine transport via ABC system
   L-alanyl-L-glutamine [extracellular space] + ATP [cytosol] + H2O [cytosol] -> ADP [cytosol] + L-alanyl-L-glutamine [cytosol] + H+ [cytosol] + phosphate [cytosol]
   Genes: (SYG_RS06305 or SYG_RS06285) or (SYG_RS06315 or SYG_RS06275) or (SYG_RS06300 or SYG_RS06280) or SYG_RS14065 or (SYG_RS06290 or SYG_RS16415 or SYG_RS06295)
   MetaNetX MNXR66733

11. L-alanyl-L-glutamate transport via ABC system
   L-alanyl-L-glutamate [extracellular space] + ATP [cytosol] + H2O [cytosol] -> ADP [cytosol] + L-alanyl-L-glutamate [cytosol] + H+ [cytosol] + phosphate [cytosol]
   Genes: (SYG_RS06285 or SYG_RS06305) or (SYG_RS06315 or SYG_RS06275) or (SYG_RS06280 or SYG_RS06300) or SYG_RS14065 or (SYG_RS16415 or SYG_RS06290 or SYG_RS06295)
   MetaNetX MNXR27782

12. L-alanylglycine transport via ABC system
   L-alanylglycine [extracellular space] + ATP [cytosol] + H2O [cytosol] -> ADP [cytosol] + L-alanylglycine [cytosol] + H+ [cytosol] + phosphate [cytosol]
   Genes: (SYG_RS06305 or SYG_RS06285) or (SYG_RS06315 or SYG_RS06275) or (SYG_RS06300 or SYG_RS06280) or SYG_RS14065 or (SYG_RS06295 or SYG_RS16415 or SYG_RS06290)
   MetaNetX MNXR66734

13. L-alanyl-L-histidine transport via ABC system
   L-alanyl-L-histidine [extracellular space] + ATP [cytosol] + H2O [cytosol] -> ADP [cytosol] + L-alanyl-L-histidine [cytosol] + H+ [cytosol] + phosphate [cytosol]
   Genes: (SYG_RS06285 or SYG_RS06305) or (SYG_RS06315 or SYG_RS06275) or (SYG_RS06300 or SYG_RS06280) or SYG_RS14065 or (SYG_RS06290 or SYG_RS16415 or SYG_RS06295)
   MetaNetX MNXR66735

14. L-alanyl-L-leucine transport via ABC system
   L-alanyl-L-leucine [extracellular space] + ATP [cytosol] + H2O [cytosol] -> ADP [cytosol] + L-alanyl-L-leucine [cytosol] + H+ [cytosol] + phosphate [cytosol]
   Genes: (SYG_RS06305 or SYG_RS06285) or (SYG_RS06275 or SYG_RS06315) or (SYG_RS06300 or SYG_RS06280) or SYG_RS14065 or (SYG_RS06290 or SYG_RS16415 or SYG_RS06295)
   MetaNetX MNXR66736

15. Transport of Alanine via Pat4
   L-alanine [extracellular space] <-> L-alanine [cytosol]
   Genes: 1157021.3.1248.peg or 1157021.3.1964.peg

16. L-alanyl-L-threonine transport via ABC system
   L-alanyl-L-threonine [extracellular space] + ATP [cytosol] + H2O [cytosol] -> ADP [cytosol] + L-alanyl-L-threonine [cytosol] + H+ [cytosol] + phosphate [cytosol]
   Genes: (SYG_RS06305 or SYG_RS06285) or (SYG_RS06275 or SYG_RS06315) or (SYG_RS06300 or SYG_RS06280) or SYG_RS14065 or (SYG_RS16415 or SYG_RS06290 or SYG_RS06295)
   MetaNetX MNXR79909

17. L-alanine transport in via proton symport
   L-alanine [extracellular space] + H+ [extracellular space] -> L-alanine [cytosol] + H+ [cytosol]
   Genes: SYG_RS08275

18. Alanine-Sodium Symporter
   L-alanine [extracellular space] + Sodium [extracellular space] -> L-alanine [cytosol] + Sodium [cytosol]
   Genes: SYG_RS06400
   MetaNetX MNXR95692

19. arbutin transport via PEP:Pyr PTS
   Arbutin [extracellular space] + Phosphoenolpyruvate [cytosol] -> Arbutin 6-phosphate [cytosol] + Pyruvate [cytosol]
   Genes: unknown genes and SYG_RS06750
   MetaNetX MNXR27756

20. L-arabinose transport via ABC system, EC 3.6.3.17
   L-arabinose [extracellular space] + ATP [cytosol] + H2O [cytosol] -> ADP [cytosol] + L-arabinose [cytosol] + H+ [cytosol] + phosphate [cytosol]
   Genes: SYG_RS16295
   MetaNetX MNXR774

21. L-arginine transport via ABC system, EC 3.6.3.21
   L-arginine [extracellular space] + ATP [cytosol] + H2O [cytosol] -> ADP [cytosol] + L-arginine [cytosol] + H+ [cytosol] + phosphate [cytosol]
   Genes: 1157021.3.1405_30.peg
   MetaNetX MNXR785

22. Y+Lat2 Utilized Transport
   L-arginine [extracellular space] + Ornithine [cytosol] <-> L-arginine [cytosol] + Ornithine [extracellular space]
   Genes: 1157021.3.2155.peg or 1157021.3.2299.peg or 1157021.3.654.peg
   MetaNetX MNXR30738

23. arsenobetaine transport in via ABC system
   Arsenobetaine [extracellular space] + ATP [cytosol] + H2O [cytosol] -> ADP [cytosol] + Arsenobetaine [cytosol] + H+ [cytosol] + phosphate [cytosol]
   Genes: unknown gene and SYG_RS05085 and unknown gene
   MetaNetX MNXR79898

24. arsenobetaine transport in via proton symport
   Arsenobetaine [extracellular space] + H+ [extracellular space] <-> Arsenobetaine [cytosol] + H+ [cytosol]
   Genes: SYG_RS08240 or SYG_RS12705
   MetaNetX MNXR79899

25. arsenite transport via diffusion
   arsenite [extracellular space] <-> arsenite [cytosol]
   Genes: SYG_RS10625
   MetaNetX MNXR854

26. Arsenate transport via permease
   arsenate [extracellular space] <-> arsenate [cytosol]
   Genes: SYG_RS10625
   MetaNetX MNXR66725

27. L-aspartate reversible transport via proton symport
   L-aspartate [extracellular space] + H+ [extracellular space] <-> L-aspartate [cytosol] + H+ [cytosol]
   Genes: SYG_RS13655
   MetaNetX MNXR873

28. Biotin transport via ABC system
   ATP [cytosol] + Biotin [extracellular space] + H2O [cytosol] -> ADP [cytosol] + Biotin [cytosol] + H+ [cytosol] + phosphate [cytosol]
   MetaNetX MNXR27598

29. Benzamide transport via proton symport
   Benzamide [extracellular space] + H+ [extracellular space] <-> Benzamide [cytosol] + H+ [cytosol]

30. beta-glucuronidase reaction product export Benzoate
   benzoate [cytosol] -> benzoate [extracellular space]

31. Calcium transport via proton antiport, irreversible
   calcium(2+) [extracellular space] + H+ [cytosol] -> calcium(2+) [cytosol] + H+ [extracellular space]
   MetaNetX MNXR1036

32. cadmium transport out via ABC system, EC 3.6.3.3, 3.6.3.46
   ATP [cytosol] + Cadmium [cytosol] + H2O [cytosol] -> ADP [cytosol] + Cadmium [extracellular space] + H+ [cytosol] + phosphate [cytosol]
   Genes: SYG_RS14500
   MetaNetX MNXR19981

33. L-cysteinylglycine transport via ABC system
   ATP [cytosol] + L-cysteinylglycine [extracellular space] + H2O [cytosol] -> ADP [cytosol] + L-cysteinylglycine [cytosol] + H+ [cytosol] + phosphate [cytosol]
   Genes: (SYG_RS06285 or SYG_RS06305) or (SYG_RS06275 or SYG_RS06315) or (SYG_RS06300 or SYG_RS06280) or SYG_RS14065 or (SYG_RS06295 or SYG_RS06290 or SYG_RS16415)
   MetaNetX MNXR1130

34. choline transport via ABC system
   ATP [cytosol] + Choline [extracellular space] + H2O [cytosol] -> ADP [cytosol] + Choline [cytosol] + H+ [cytosol] + phosphate [cytosol]
   Genes: (SYG_RS13970 and SYG_RS13965 and SYG_RS13960 and SYG_RS13975) or SYG_RS05090
   MetaNetX MNXR1145

35. choline transport via proton symport, reversible
   Choline [extracellular space] + H+ [extracellular space] <-> Choline [cytosol] + H+ [cytosol]
   Genes: SYG_RS14785
   MetaNetX MNXR1146

36. Choline ABC transport
   ATP [cytosol] + Choline sulfate [extracellular space] + H2O [cytosol] -> ADP [cytosol] + Choline sulfate [cytosol] + H+ [cytosol] + phosphate [cytosol]
   Genes: SYG_RS13965 and SYG_RS13970 and SYG_RS13975 and SYG_RS13960
   MetaNetX MNXR1157

37. CO2 Transporter via Diffusion
   CO2 [extracellular space] <-> CO2 [cytosol]
   MetaNetX MNXR96810

38. cobalt transport in/out via permease (no H+)
   Co2+ [cytosol] <-> Co2+ [extracellular space]
   Genes: SYG_RS13625 or SYG_RS13475
   MetaNetX MNXR82021

39. L-carnitine transport via ABC system
   ATP [cytosol] + L-Carnitine [extracellular space] + H2O [cytosol] -> ADP [cytosol] + L-Carnitine [cytosol] + H+ [cytosol] + phosphate [cytosol]
   Genes: SYG_RS13965 and SYG_RS13970 and SYG_RS13960 and SYG_RS13975
   MetaNetX MNXR93923

40. Crotono-betaine ABC transport
   ATP [cytosol] + crotonobetaine [extracellular space] + H2O [cytosol] -> ADP [cytosol] + crotonobetaine [cytosol] + H+ [cytosol] + phosphate [cytosol]
   Genes: unknown gene and SYG_RS05085 and unknown gene
   MetaNetX MNXR1315

41. L-cysteine transport via ABC system, EC 3.6.3.21
   ATP [cytosol] + L-cysteine [extracellular space] + H2O [cytosol] -> ADP [cytosol] + L-cysteine [cytosol] + H+ [cytosol] + phosphate [cytosol]
   Genes: SYG_RS13805
   MetaNetX MNXR1366

42. cytidine transport in via proton symport
   Cytidine [extracellular space] + H+ [extracellular space] -> Cytidine [cytosol] + H+ [cytosol]
   Genes: SYG_RS04110
   MetaNetX MNXR97044

43. Cytidine Transport in via Sodium Symport
   Cytidine [extracellular space] + Sodium [extracellular space] -> Cytidine [cytosol] + Sodium [cytosol]
   Genes: SYG_RS16780
   MetaNetX MNXR97045

44. diacetyl transport out via proton antiport
   Diacetyl [cytosol] + H+ [extracellular space] -> Diacetyl [extracellular space] + H+ [cytosol]

45. deoxyadenosine transport in via proton symport reversible
   2-deoxyadenosine [extracellular space] + H+ [extracellular space] <-> 2-deoxyadenosine [cytosol] + H+ [cytosol]
   Genes: SYG_RS04110 and unknown gene
   MetaNetX MNXR1406

46. D-Alanine Transport via Proton Symport
   D-alanine [extracellular space] + H+ [extracellular space] <-> D-alanine [cytosol] + H+ [cytosol]
   Genes: (SYG_RS13925 or SYG_RS10255) or SYG_RS08275 or ((SYG_RS10255 or SYG_RS13925) and unknown gene)
   MetaNetX MNXR97135

47. deoxycytidine transport in via proton symport reversible
   Deoxycytidine [extracellular space] + H+ [extracellular space] <-> Deoxycytidine [cytosol] + H+ [cytosol]
   Genes: SYG_RS04110
   MetaNetX MNXR1480

48. Gemcitabine (2,2-difluorodeoxycytidine) Purine nucleoside ABC transporter
   ATP [cytosol] + Gemcitabine [extracellular space] + H2O [cytosol] -> ADP [cytosol] + Gemcitabine [cytosol] + H+ [cytosol] + phosphate [cytosol]

49. 2,2-Difluorodeoxyuridine export
   2,2-Difluorodeoxyuridine [cytosol] -> 2,2-Difluorodeoxyuridine [extracellular space]

50. deoxyguanosine transport in via proton symport
   Deoxyguanosine [extracellular space] + H+ [extracellular space] -> Deoxyguanosine [cytosol] + H+ [cytosol]
   Genes: SYG_RS04110
   MetaNetX MNXR1529

51. deoxyinosine transport in via proton symport
   Deoxyinosine [extracellular space] + H+ [extracellular space] -> Deoxyinosine [cytosol] + H+ [cytosol]
   Genes: SYG_RS04110
   MetaNetX MNXR1603

52. Deoxyribose transport via ABC system
   ATP [cytosol] + 2-deoxy-D-ribose [extracellular space] + H2O [cytosol] -> ADP [cytosol] + 2-deoxy-D-ribose [cytosol] + H+ [cytosol] + phosphate [cytosol]
   Genes: SYG_RS16575 and unknown genes
   MetaNetX MNXR53371

53. d_Serine transport via proton symport
   H+ [extracellular space] + D-serine [extracellular space] <-> H+ [cytosol] + D-serine [cytosol]
   Genes: SYG_RS10255 or SYG_RS13925
   MetaNetX MNXR1803

54. deoxyuridine transport in via proton symport
   Deoxyuridine [extracellular space] + H+ [extracellular space] -> Deoxyuridine [cytosol] + H+ [cytosol]
   Genes: SYG_RS04110
   MetaNetX MNXR1815

55. D-Lactate Transport via Proton Symport
   H+ [extracellular space] + D-lactate [extracellular space] <-> H+ [cytosol] + D-lactate [cytosol]
   MetaNetX MNXR97838

56. ethanol reversible transport via proton symport
   Ethanol [extracellular space] + H+ [extracellular space] <-> Ethanol [cytosol] + H+ [cytosol]

57. Fucose 1-phosphate transport via phosphate antiport
   L-Fucose 1-phosphate [extracellular space] + 2 phosphate [cytosol] <-> L-Fucose 1-phosphate [cytosol] + 2 phosphate [extracellular space]
   Genes: SYG_RS16335
   MetaNetX MNXR2335

58. iron (II) transport via ABC system
   ATP [cytosol] + Fe2+ [extracellular space] + H2O [cytosol] -> ADP [cytosol] + Fe2+ [cytosol] + H+ [cytosol] + phosphate [cytosol]
   Genes: SYG_RS14630 or SYG_RS14465
   MetaNetX MNXR2211

59. iron (III) transport via ABC system, EC 3.6.3.30
   ATP [cytosol] + Fe3+ [extracellular space] + H2O [cytosol] -> ADP [cytosol] + Fe3+ [cytosol] + H+ [cytosol] + phosphate [cytosol]
   MetaNetX MNXR2227

60. iron III transport
   Fe3+ [extracellular space] -> Fe3+ [cytosol]
   Genes: SYG_RS16930 and SYG_RS16925
   MetaNetX MNXR2228

61. Ferrichrome transport via ABC module
   ATP [cytosol] + Ferrichrome [extracellular space] + H2O [cytosol] -> ADP [cytosol] + Ferrichrome [cytosol] + H+ [cytosol] + phosphate [cytosol]
   Genes: (SYG_RS05155 and SYG_RS05150 and (SYG_RS05140 or SYG_RS05145)) or unknown genes and SYG_RS04725 and unknown gene) or (SYG_RS12655 and SYG_RS12660) or (SYG_RS12665 or SYG_RS06520 or SYG_RS15810)
   MetaNetX MNXR2233

62. iron (III) dicitrate transport via ABC system
   ATP [cytosol] + 2 Citrate [extracellular space] + Fe3+ [extracellular space] + H2O [cytosol] -> ADP [cytosol] + 2 Citrate [cytosol] + Fe3+ [cytosol] + H+ [cytosol] + phosphate [cytosol]
   Genes: SYG_RS04545
   MetaNetX MNXR2236

63. Folate Transport by ABCa11
   ATP [cytosol] + Folate [cytosol] + H2O [cytosol] -> ADP [cytosol] + Folate [extracellular space] + H+ [cytosol] + phosphate [cytosol]
   Genes: 1157021.3.1748_27.peg

64. formate transport in via proton symport
   Formate [extracellular space] + H+ [extracellular space] <-> Formate [cytosol] + H+ [cytosol]
   Genes: SYG_RS13750 or SYG_RS16740
   MetaNetX MNXR2278

65. D-fructose transport via PEP:Pyr PTS
   D-Fructose [extracellular space] + Phosphoenolpyruvate [cytosol] -> D-Fructose 1-phosphate [cytosol] + Pyruvate [cytosol]
   Genes: SYG_RS04980 and SYG_RS06750 and SYG_RS04980 and unknown gene and SYG_RS04980
   MetaNetX MNXR82881

66. Glucose-6-phosphate transport via phosphate antiport
   D-Glucose 6-phosphate [extracellular space] + 2 phosphate [cytosol] -> D-Glucose 6-phosphate [cytosol] + 2 phosphate [extracellular space]
   Genes: SYG_RS16335
   MetaNetX MNXR69086

67. Galactitol transport via PEP:Pyr PTS
   galactitol [extracellular space] + Phosphoenolpyruvate [cytosol] -> Galactitol 1-phosphate [cytosol] + Pyruvate [cytosol]
   Genes: SYG_RS16460 and SYG_RS16455 and unknown gene and SYG_RS16465 and SYG_RS06750
   MetaNetX MNXR2532

68. D-galactose transport via ABC system, EC 3.6.3.17
   ATP [cytosol] + D-Galactose [extracellular space] + H2O [cytosol] -> ADP [cytosol] + D-Galactose [cytosol] + H+ [cytosol] + phosphate [cytosol]
   MetaNetX MNXR50923

69. D-glucosamine transport via PEP:Pyr PTS
   D-Glucosamine [extracellular space] + Phosphoenolpyruvate [cytosol] -> D-Glucosamine 6-phosphate [cytosol] + Pyruvate [cytosol]
   Genes: SYG_RS06750 and unknown gene
   MetaNetX MNXR2545

70. gbbtn[c] ABC transport
   ATP [cytosol] + gamma-butyrobetaine [extracellular space] + H2O [cytosol] -> ADP [cytosol] + gamma-butyrobetaine [cytosol] + H+ [cytosol] + phosphate [cytosol]
   Genes: unknown gene and SYG_RS05085 and unknown gene
   MetaNetX MNXR93926

71. D-gluconate transport via proton symport, reversible
   D-gluconate [extracellular space] + H+ [extracellular space] <-> D-gluconate [cytosol] + H+ [cytosol]
   Genes: SYG_RS14240
   MetaNetX MNXR2667

72. D-glucose transport via ABC system, EC 3.6.3.17
   ATP [cytosol] + D-glucose [extracellular space] + H2O [cytosol] -> ADP [cytosol] + D-glucose [cytosol] + H+ [cytosol] + phosphate [cytosol]
   Genes: SYG_RS16295
   MetaNetX MNXR93922

73. D-glucose transport via PEP:Pyr PTS
   D-glucose [extracellular space] + Phosphoenolpyruvate [cytosol] -> D-Glucose 6-phosphate [cytosol] + Pyruvate [cytosol]
   Genes: ((SYG_RS16175 or SYG_RS14405) and (SYG_RS16175 or SYG_RS14405) and (SYG_RS16175 or SYG_RS14405 or SYG_RS08595)) or ((SYG_RS16175 or SYG_RS14405) and unknown gene and (SYG_RS14405 or SYG_RS16175) and (SYG_RS14405 or SYG_RS08595 or SYG_RS16175) and SYG_RS06750) or (SYG_RS16440 and SYG_RS16440)
   MetaNetX MNXR93928

74. L-glutamine transport via ABC system, EC 3.6.3.21
   ATP [cytosol] + L-glutamine [extracellular space] + H2O [cytosol] -> ADP [cytosol] + L-glutamine [cytosol] + H+ [cytosol] + phosphate [cytosol]
   Genes: 1157021.3.1404_24.peg
   MetaNetX MNXR2704

75. L-glutamate transport via ABC system, EC 3.6.3.21
   ATP [cytosol] + L-glutamate [extracellular space] + H2O [cytosol] -> ADP [cytosol] + L-glutamate [cytosol] + H+ [cytosol] + phosphate [cytosol]
   Genes: SYG_RS11070
   MetaNetX MNXR39726

76. L-glutamate transport via proton symport, reversible
   L-glutamate [extracellular space] + H+ [extracellular space] <-> L-glutamate [cytosol] + H+ [cytosol]
   Genes: SYG_RS13655
   MetaNetX MNXR31615

77. Glycyl-L-asparagine transport via ABC system
   ATP [cytosol] + Glycyl-L-asparagine [extracellular space] + H2O [cytosol] -> ADP [cytosol] + Glycyl-L-asparagine [cytosol] + H+ [cytosol] + phosphate [cytosol]
   Genes: (SYG_RS06305 or SYG_RS06285) or (SYG_RS06275 or SYG_RS06315) or (SYG_RS06300 or SYG_RS06280) or SYG_RS14065 or (SYG_RS06290 or SYG_RS16415 or SYG_RS06295)
   MetaNetX MNXR66738

78. Glycyl-L-aspartate transport via ABC system
   ATP [cytosol] + Glycyl-L-aspartate [extracellular space] + H2O [cytosol] -> ADP [cytosol] + Glycyl-L-aspartate [cytosol] + H+ [cytosol] + phosphate [cytosol]
   Genes: (SYG_RS06285 or SYG_RS06305) or (SYG_RS06275 or SYG_RS06315) or (SYG_RS06280 or SYG_RS06300) or SYG_RS14065 or (SYG_RS06295 or SYG_RS06290 or SYG_RS16415)
   MetaNetX MNXR66732

79. Glycine betaine transport via ABC system
   ATP [cytosol] + glycine betaine [extracellular space] + H2O [cytosol] -> ADP [cytosol] + glycine betaine [cytosol] + H+ [cytosol] + phosphate [cytosol]
   Genes: (SYG_RS05085 and unknown genes or SYG_RS05085
   MetaNetX MNXR2744

80. Glycine betaine transport via proton symport, reversible
   glycine betaine [extracellular space] + H+ [extracellular space] <-> glycine betaine [cytosol] + H+ [cytosol]
   Genes: SYG_RS12705 or SYG_RS08240
   MetaNetX MNXR2745

81. glycerol-3-phosphate transport in via proton symport irreversible
   Glycerol 3-phosphate [extracellular space] + H+ [extracellular space] -> Glycerol 3-phosphate [cytosol] + H+ [cytosol]
   Genes: SYG_RS16895

82. Gly-Cys ABC transporter
   ATP [cytosol] + Gly-Cys [extracellular space] + H2O [cytosol] -> ADP [cytosol] + Gly-Cys [cytosol] + H+ [cytosol] + phosphate [cytosol]
   Genes: (SYG_RS06285 or SYG_RS06305) or (SYG_RS06315 or SYG_RS06275) or (SYG_RS06280 or SYG_RS06300) or SYG_RS14065 or (SYG_RS06290 or SYG_RS16415 or SYG_RS06295)
   MetaNetX MNXR29608

83. Glycerol Transport via Channel
   Glycerol [cytosol] <-> Glycerol [extracellular space]
   Genes: SYG_RS07985
   MetaNetX MNXR100343

84. Glycyl-L-glutamine transport via ABC system
   ATP [cytosol] + Glycyl-L-glutamine [extracellular space] + H2O [cytosol] -> ADP [cytosol] + Glycyl-L-glutamine [cytosol] + H+ [cytosol] + phosphate [cytosol]
   Genes: (SYG_RS06285 or SYG_RS06305) or (SYG_RS06275 or SYG_RS06315) or (SYG_RS06280 or SYG_RS06300) or SYG_RS14065 or (SYG_RS06290 or SYG_RS16415 or SYG_RS06295)
   MetaNetX MNXR66739

85. Glycyl-L-glutamate transport via ABC system
   ATP [cytosol] + Glycyl-L-glutamate [extracellular space] + H2O [cytosol] -> ADP [cytosol] + Glycyl-L-glutamate [cytosol] + H+ [cytosol] + phosphate [cytosol]
   Genes: (SYG_RS06285 or SYG_RS06305) or (SYG_RS06315 or SYG_RS06275) or (SYG_RS06300 or SYG_RS06280) or SYG_RS14065 or (SYG_RS06290 or SYG_RS16415 or SYG_RS06295)
   MetaNetX MNXR66729

86. Transport of Glycylleucine by the Apical Pept1 Amino Acid Transporters
   Glycylleucine [extracellular space] + H+ [extracellular space] -> Glycylleucine [cytosol] + H+ [cytosol]
   Genes: (SYG_RS06285 or SYG_RS06305) or (SYG_RS06315 or SYG_RS06275) or (SYG_RS06300 or SYG_RS06280) or SYG_RS14065 or (SYG_RS06295 or SYG_RS16415 or SYG_RS06290)
   MetaNetX MNXR100350

87. Glycyl-L-methionine transport via ABC system
   ATP [cytosol] + Glycyl-L-methionine [extracellular space] + H2O [cytosol] -> ADP [cytosol] + Glycyl-L-methionine [cytosol] + H+ [cytosol] + phosphate [cytosol]
   Genes: (SYG_RS06285 or SYG_RS06305) or (SYG_RS06315 or SYG_RS06275) or (SYG_RS06280 or SYG_RS06300) or SYG_RS14065 or (SYG_RS06290 or SYG_RS16415 or SYG_RS06295)
   MetaNetX MNXR66730

88. Glycyl-L-phenylalanine transport via ABC system
   ATP [cytosol] + Glycylphenylalanine [extracellular space] + H2O [cytosol] -> ADP [cytosol] + Glycylphenylalanine [cytosol] + H+ [cytosol] + phosphate [cytosol]
   Genes: (SYG_RS06305 or SYG_RS06285) or (SYG_RS06275 or SYG_RS06315) or (SYG_RS06280 or SYG_RS06300) or SYG_RS14065 or (SYG_RS06290 or SYG_RS16415 or SYG_RS06295)
   MetaNetX MNXR29610

Subsystem: Transport, extracellular